Naphthalene degradation in Acinetobacter baumannii Naval 18
Subsystem of AGORA2 Acinetobacter baumannii Naval 18, a genome-scale metabolic model of Acinetobacter baumannii Naval 18, version 2.01. It holds 4 reactions and 6 genes.

1. salicylate,NADH:oxygen oxidoreductase (HSNOOX), EC 1.14.13.1
   4-Hydroxymethylsalicylate + 2 H+ + NADH + O2 → 4-Hydroxymethylcatechol + CO2 + H2O + NAD+  (cytosol)
   Genes: Acinetobacter_baumannii_Naval_18__.RAST.CDS.820 or Acinetobacter_baumannii_Naval_18__.RAST.CDS.819 or Acinetobacter_baumannii_Naval_18__.RAST.CDS.2495 or Acinetobacter_baumannii_Naval_18__.RAST.CDS.3155 or Acinetobacter_baumannii_Naval_18__.RAST.CDS.1640
   MetaNetX MNXR74932

2. salicylate,NADH:oxygen oxidoreductase (MCREAOOX), EC 1.14.13.1
   2 H+ + m-Cresotic acid + NADH + O2 → 4-Methylcatechol + CO2 + H2O + NAD+  (cytosol)
   Genes: Acinetobacter_baumannii_Naval_18__.RAST.CDS.819 or Acinetobacter_baumannii_Naval_18__.RAST.CDS.2495 or Acinetobacter_baumannii_Naval_18__.RAST.CDS.820 or Acinetobacter_baumannii_Naval_18__.RAST.CDS.1640 or Acinetobacter_baumannii_Naval_18__.RAST.CDS.3155
   MetaNetX MNXR60327

3. Acetyl-CoA:acetoacetyl-CoA transferase, alpha subunit (EC 2.8.3.8) (SNCOAT), EC 2.8.3.-
   Naphthyl-2-methyl-succinic acid + Succinyl-CoA ⇌ Naphthyl-2-methyl-succinyl-CoA + Succinate  (cytosol)
   Genes: unknown gene and Acinetobacter_baumannii_Naval_18__.RAST.CDS.1793
   MetaNetX MNXR74912

4. salicylate,NADH:oxygen oxidoreductase (SNOOX), EC 1.14.13.1
   3-Methylsalicylate + 2 H+ + NADH + O2 → 3-Methylcatechol + CO2 + H2O + NAD+  (cytosol)
   Genes: Acinetobacter_baumannii_Naval_18__.RAST.CDS.3155 or Acinetobacter_baumannii_Naval_18__.RAST.CDS.1640 or Acinetobacter_baumannii_Naval_18__.RAST.CDS.820 or Acinetobacter_baumannii_Naval_18__.RAST.CDS.819 or Acinetobacter_baumannii_Naval_18__.RAST.CDS.2495
   MetaNetX MNXR60320

Genes: Acinetobacter_baumannii_Naval_18__.RAST.CDS.820, Acinetobacter_baumannii_Naval_18__.RAST.CDS.819, Acinetobacter_baumannii_Naval_18__.RAST.CDS.2495, Acinetobacter_baumannii_Naval_18__.RAST.CDS.3155, Acinetobacter_baumannii_Naval_18__.RAST.CDS.1640, Acinetobacter_baumannii_Naval_18__.RAST.CDS.1793